Pathway: Valine, leucine and isoleucine biosynthesis - Lacinutrix sp. 5H-3-7-4
KEGG pathway lan00290
Organism: Lacinutrix sp. 5H-3-7-4 (Prokaryotes > Bacteria > Bacteroidota > Lacinutrix)
Derived from the reference map by orthology, which does not show that the pathway is active here.
Only part of this genome's gene assignments is listed here.
Class: Metabolism > Amino acid metabolism

Valine/isoleucine biosynthesis, pyruvate => valine / 2-oxobutanoate => isoleucine (module M00019, complete in this genome)
1. Pyruvate => (S)-2-Acetolactate. (S)-2-Acetolactate + CO2 <=> 2 Pyruvate (R00226, EC 2.2.1.6). Catalysed by acetolactate synthase I/II/III large subunit: Lacal_0617; acetolactate synthase I/III small subunit: Lacal_0616.
2. (S)-2-Acetolactate <=> 3-Hydroxy-3-methyl-2-oxobutanoic acid (R05071, EC 1.1.1.86). Catalysed by ketol-acid reductoisomerase: Lacal_0615.
3. 3-Hydroxy-3-methyl-2-oxobutanoic acid <=> (R)-2,3-Dihydroxy-3-methylbutanoate. (R)-2,3-Dihydroxy-3-methylbutanoate + NADP+ <=> 3-Hydroxy-3-methyl-2-oxobutanoic acid + NADPH + H+ (R04440, EC 1.1.1.86). Catalysed by ketol-acid reductoisomerase: Lacal_0615.
  Alternative to steps 2-3: (S)-2-Acetolactate => (R)-2,3-Dihydroxy-3-methylbutanoate. (R)-2,3-Dihydroxy-3-methylbutanoate + NADP+ <=> (S)-2-Acetolactate + NADPH + H+ (R04439, EC 1.1.1.86). Catalysed by ketol-acid reductoisomerase: Lacal_0615.
4. (R)-2,3-Dihydroxy-3-methylbutanoate => 3-Methyl-2-oxobutanoic acid. (R)-2,3-Dihydroxy-3-methylbutanoate <=> 3-Methyl-2-oxobutanoic acid + H2O (R04441, EC 4.2.1.9). Catalysed by dihydroxy-acid dehydratase: Lacal_0618.
5. 3-Methyl-2-oxobutanoic acid => L-Valine. L-Valine + 2-Oxoglutarate <=> 3-Methyl-2-oxobutanoic acid + L-Glutamate (R01214, EC 2.6.1.42). Catalysed by branched-chain amino acid aminotransferase: Lacal_0261, Lacal_1629, Lacal_2147.
6. New starting compound: 2-Oxobutanoate => (S)-2-Aceto-2-hydroxybutanoate. Pyruvate + 2-Oxobutanoate <=> (S)-2-Aceto-2-hydroxybutanoate + CO2 (R08648, EC 2.2.1.6). Catalysed by acetolactate synthase I/II/III large subunit: Lacal_0617; acetolactate synthase I/III small subunit: Lacal_0616.
7. (S)-2-Aceto-2-hydroxybutanoate <=> (R)-3-Hydroxy-3-methyl-2-oxopentanoate (R05069, EC 1.1.1.86). Catalysed by ketol-acid reductoisomerase: Lacal_0615.
8. (R)-3-Hydroxy-3-methyl-2-oxopentanoate <=> (R)-2,3-Dihydroxy-3-methylpentanoate. (R)-2,3-Dihydroxy-3-methylpentanoate + NADP+ <=> (R)-3-Hydroxy-3-methyl-2-oxopentanoate + NADPH + H+ (R05068, EC 1.1.1.86). Catalysed by ketol-acid reductoisomerase: Lacal_0615.
9. (R)-2,3-Dihydroxy-3-methylpentanoate => (S)-3-Methyl-2-oxopentanoic acid. (R)-2,3-Dihydroxy-3-methylpentanoate <=> (S)-3-Methyl-2-oxopentanoic acid + H2O (R05070, EC 4.2.1.9). Catalysed by dihydroxy-acid dehydratase: Lacal_0618.
10. (S)-3-Methyl-2-oxopentanoic acid => L-Isoleucine. L-Isoleucine + 2-Oxoglutarate <=> (S)-3-Methyl-2-oxopentanoic acid + L-Glutamate (R02199, EC 2.6.1.42). Catalysed by branched-chain amino acid aminotransferase: Lacal_0261, Lacal_1629, Lacal_2147.

Leucine biosynthesis, 2-oxoisovalerate => 2-oxoisocaproate (module M00432, complete in this genome)
1. 3-Methyl-2-oxobutanoic acid + Acetyl-CoA => alpha-Isopropylmalate. alpha-Isopropylmalate + CoA <=> Acetyl-CoA + 3-Methyl-2-oxobutanoic acid + H2O (R01213, EC 2.3.3.13). Catalysed by 2-isopropylmalate synthase: Lacal_0595.
2. alpha-Isopropylmalate <=> (2R,3S)-3-Isopropylmalate. alpha-Isopropylmalate <=> 2-Isopropylmaleate + H2O (R03968, EC 4.2.1.33). Catalysed by 3-isopropylmalate/(R)-2-methylmalate dehydratase large subunit: Lacal_0596; 3-isopropylmalate/(R)-2-methylmalate dehydratase small subunit: Lacal_0597. Then: (2R,3S)-3-Isopropylmalate <=> 2-Isopropylmaleate + H2O (R04001, EC 4.2.1.33). Catalysed by 3-isopropylmalate/(R)-2-methylmalate dehydratase large subunit: Lacal_0596; 3-isopropylmalate/(R)-2-methylmalate dehydratase small subunit: Lacal_0597.
3. (2R,3S)-3-Isopropylmalate => 4-Methyl-2-oxopentanoate. (2R,3S)-3-Isopropylmalate + NAD+ <=> (2S)-2-Isopropyl-3-oxosuccinate + NADH + H+ (R04426, EC 1.1.1.85). Catalysed by 3-isopropylmalate dehydrogenase: Lacal_0598. Then: 4-Methyl-2-oxopentanoate + CO2 <=> (2S)-2-Isopropyl-3-oxosuccinate (R01652). Non-enzymatic.

Isoleucine biosynthesis, pyruvate => 2-oxobutanoate (module M00535, partly present)
1. Pyruvate => (R)-2-Methylmalate. Reaction R07399.
2. (R)-2-Methylmalate => 2-Methylmaleate. (R)-2-Methylmalate <=> 2-Methylmaleate + H2O (R03896, EC 4.2.1.35). Catalysed by 3-isopropylmalate/(R)-2-methylmalate dehydratase large subunit: Lacal_0596; 3-isopropylmalate/(R)-2-methylmalate dehydratase small subunit: Lacal_0597.
3. 2-Methylmaleate => D-erythro-3-Methylmalate. 2-Methylmaleate + H2O <=> D-erythro-3-Methylmalate (R03898, EC 4.2.1.35). Catalysed by 3-isopropylmalate/(R)-2-methylmalate dehydratase large subunit: Lacal_0596; 3-isopropylmalate/(R)-2-methylmalate dehydratase small subunit: Lacal_0597.
4. D-erythro-3-Methylmalate => 2-Oxobutanoate. 2-Oxobutanoate + CO2 + NADH + H+ <=> D-erythro-3-Methylmalate + NAD+ (R00994, EC 1.1.1.85). Catalysed by 3-isopropylmalate dehydrogenase: Lacal_0598.

Further reactions
  L-Threonine => 2-Oxobutanoate. L-Threonine <=> 2-Oxobutanoate + Ammonia (R00996, EC 4.3.1.19). Catalysed by threonine dehydratase: Lacal_0614.
  3-Methyl-2-oxobutanoic acid => L-Valine. L-Valine + H2O + NAD+ <=> 3-Methyl-2-oxobutanoic acid + Ammonia + NADH + H+ (R01434, EC 1.4.1.9). Catalysed by leucine dehydrogenase: Lacal_1929.
  (S)-3-Methyl-2-oxopentanoic acid => L-Isoleucine. L-Isoleucine + NAD+ + H2O <=> (S)-3-Methyl-2-oxopentanoic acid + Ammonia + NADH + H+ (R02196, EC 1.4.1.9). Catalysed by leucine dehydrogenase: Lacal_1929.
  L-Leucine <=> 4-Methyl-2-oxopentanoate. L-Leucine + H2O + NAD+ <=> 4-Methyl-2-oxopentanoate + Ammonia + NADH + H+ (R01088, EC 1.4.1.9). Catalysed by leucine dehydrogenase: Lacal_1929.
  L-Leucine <=> 4-Methyl-2-oxopentanoate. L-Leucine + 2-Oxoglutarate <=> 4-Methyl-2-oxopentanoate + L-Glutamate (R01090, EC 2.6.1.42). Catalysed by branched-chain amino acid aminotransferase: Lacal_0261, Lacal_1629, Lacal_2147.

Modules complete in this genome
  Valine/isoleucine biosynthesis, pyruvate => valine / 2-oxobutanoate => isoleucine (M00019)
  Isoleucine biosynthesis, threonine => 2-oxobutanoate => isoleucine (M00570)
  Leucine biosynthesis, 2-oxoisovalerate => 2-oxoisocaproate (M00432)
